Pathway: Sulfur relay system - Mycoplasmopsis synoviae ATCC 25204
KEGG pathway mso04122
Organism: Mycoplasmopsis synoviae ATCC 25204 (Prokaryotes > Bacteria > Mycoplasmatota > Mycoplasmopsis)
The steps and any description are KEGG's general ones. This genome's genes are matched to them by orthology.
Only part of this genome's gene assignments is listed here.
Class: Genetic Information Processing > Folding, sorting and degradation

Ubiquitin and ubiquitin-like proteins (Ubls) are signalling messengers that control many cellular functions, such as cell proliferation, apoptosis, and DNA repair. It is suggested that Ub-protein modification evolved from prokaryotic sulfurtransfer systems. Molybdenum cofactor (Moco) and thiamin are sulfur-containing cofactors whose biosynthesis includes a key sulfur transfer step that uses unique sulfur carrier proteins, MoaD and ThiS. Ubiquitin, MoaD, and ThiS are all structurally related proteins whose C-termini are activated through adenylation by homologous E1-like enzymes. s2T biosynthesis may share similar chemistry with Moco and thiamin synthesis. In Saccharomyces cerevisiae, Urm1 and Uba4 function as part of a ubl protein conjugation system, though they have sequence homology to bacterial sulfur-transfer enzymes and the ability to function in sulfur transfer.

[Genes]
  VY93_02035: thiouridylase [K00566; EC 2.8.1.13]
  VY93_02760: thiamine biosynthesis protein ThiI [K03151; EC 2.8.1.4]
